Cardiolipin Biosynthesis CL(8:0/i-17:0/i-20:0/a-25:0) (SMP0571746)

Organism: Bos taurus
Category: Metabolite Pathway / Metabolic
Propagated by homology from SMP0451436

Summary:
Cardiolipin (CL) is an important component of the inner mitochondrial membrane where it constitutes about 20% of the total lipid composition. It is essential for the optimal function of numerous enzymes that are involved in mitochondrial energy metabolism (Wikipedia). Cardiolipin biosynthesis occurs mainly in the mitochondria, but there also exists an alternative synthesis route for CDP-diacylglycerol that takes place in the endoplasmic reticulum. This second route may supplement this pathway. All membrane-localized enzymes are coloured dark green in the image. First, dihydroxyacetone phosphate (or glycerone phosphate) from glycolysis is used by the cytosolic enzyme glycerol-3-phosphate dehydrogenase [NAD(+)] to synthesize sn-glycerol 3-phosphate. Second, the mitochondrial outer membrane enzyme glycerol-3-phosphate acyltransferase esterifies an acyl-group to the sn-1 position of sn-glycerol 3-phosphate to form 1-acyl-sn-glycerol 3-phosphate (lysophosphatidic acid or LPA). Third, the enzyme 1-acyl-sn-glycerol-3-phosphate acyltransferase converts LPA into phosphatidic acid (PA or 1,2-diacyl-sn-glycerol 3-phosphate) by esterifying an acyl-group to the sn-2 position of the glycerol backbone. PA is then transferred to the inner mitochondrial membrane to continue cardiolipin synthesis. Fourth, magnesium-dependent phosphatidate cytidylyltransferase catalyzes the conversion of PA into CDP-diacylglycerol. Fifth, CDP-diacylglycerol--glycerol-3-phosphate 3-phosphatidyltransferase synthesizes phosphatidylglycerophosphate (PGP). Sixth, phosphatidylglycerophosphatase and protein-tyrosine phosphatase dephosphorylates PGP to form phosphatidylglycerol (PG). Last, cardiolipin synthase catalyzes the synthesis of cardiolipin by transferring a phosphatidyl group from a second CDP-diacylglycerol to PG. It requires a divalent metal cation cofactor.

Proteins:
Glycerol-3-phosphate dehydrogenase [NAD(+)], cytoplasmic (GPD1, Q5EA88); Glycerol-3-phosphate dehydrogenase [NAD(+)], cytoplasmic (GPD1, Q2HJE6); Phosphatidate cytidylyltransferase 2 (CDS2, A0JNC1); CDP-diacylglycerol--glycerol-3-phosphate 3-phosphatidyltransferase, mitochondrial (PGS1, Q2KJ28); Glycerol-3-phosphate acyltransferase; 1-Acyl-sn-glycerol-3-phosphate acyltransferase epsilon; Phosphatidylglycerophosphatase and protein-tyrosine phosphatase 1; Cardiolipin synthase

Genes in the diagram:
GPAM, AGPAT4, PTPMT1, CRLS1

Metabolites:
CDP-DG(i-20:0/a-25:0); Coenzyme A; Cytidine monophosphate; Cytidine triphosphate; Dihydroxyacetone phosphate; Glycerol 3-phosphate; Hydrogen Ion; Isoheptadecanoyl-CoA; LysoPA(8:0/0:0); NAD; NADH; Octanoyl-CoA; PA(8:0/i-17:0); PG(16:0/16:0); Phosphate; Pyrophosphate; Water

Reactions among these elements:
1. Dihydroxyacetone phosphate + NADH => Glycerol 3-phosphate + NAD; enzyme: Glycerol-3-phosphate dehydrogenase [NAD(+)], cytoplasmic (GPD1)
2. Octanoyl-CoA + Glycerol 3-phosphate => Coenzyme A + LysoPA(8:0/0:0); enzyme: Glycerol-3-phosphate acyltransferase (GNPAT)
3. LysoPA(8:0/0:0) + Isoheptadecanoyl-CoA => Coenzyme A + PA(8:0/i-17:0); enzyme: 1-Acyl-sn-glycerol-3-phosphate acyltransferase epsilon

References:
PMID 16305752, PMID 16276094, PMID 19393038